Transport, Golgi membrane in an organism or community that the file does not name
Subsystem of Genome-scale model of Yarrowia lipolytica (edkerk/YarrowiaLipolytica-GEM), a genome-scale metabolic model of an organism or community that the file does not name. It holds 6 reactions.

1. H2O transport, cytoplasm-Golgi membrane (3662)
   H2O [cytoplasm] <=> H2O [Golgi membrane]

2. phosphate transport, cytoplasm-Golgi membrane (3663)
   phosphate [cytoplasm] <=> phosphate [Golgi membrane]

3. H+ transport, cytoplasm-Golgi membrane (3664)
   H+ [cytoplasm] <=> H+ [Golgi membrane]

4. carbon dioxide transport, cytoplasm-Golgi membrane (3665)
   CO2 [cytoplasm] <=> CO2 [Golgi membrane]

5. ATP transport, cytoplasm-Golgi membrane (3666)
   ATP [cytoplasm] <=> ATP [Golgi membrane]

6. ADP transport, cytoplasm-Golgi membrane (3667)
   ADP [cytoplasm] <=> ADP [Golgi membrane]